Model Exported from COBRA Toolbox (emilpaulitz/PCM): cytokinin biosynthesis
Organism: an organism or community that the file does not name
9 reactions and 1 gene.

1. dimethylallyl-diphosphate:ATP dimethylallyltransferase, EC 2.5.1.112
   Adenosine 5-triphosphate + 4 H+, proton + Dimethylallyl_diphosphate + 150.526 prot_G00334 → Diphosphate, Pyrophosphate + N6-Prenyladenosine 5'-triphosphate  (chloroplast)
   Genes: ATTul_0_1G33130

2. dimethylallyl-diphosphate:ADP dimethylallyltransferase, EC 2.5.1.112
   Adenosine 5-diphosphate + 3 H+, proton + Dimethylallyl_diphosphate + 94.8641 prot_G00334 → Diphosphate, Pyrophosphate + N6-Prenyladenosine 5'-diphosphate  (chloroplast)
   Genes: ATTul_0_1G33130

3. isopentenyladenosine-5'-diphosphate,NADPH---hemoprotein reductase:oxygen oxidoreductase (trans-zeatin-riboside-diphosphate-forming), EC 1.14.13.-
   O2, oxygen + H+, proton + [Reduced NADPH---hemoprotein reductase] + N6-Prenyladenosine 5'-diphosphate + 0.447474 prot_standard → H2O, water + [Oxidized NADPH---hemoprotein reductase] + trans-Zeatin riboside diphosphate  (chloroplast)

4. isopentenyladenosine-5'-diphosphate,NADPH---hemoprotein reductase:oxygen oxidoreductase (trans-zeatin-riboside-diphosphate-forming) (reversible), EC 1.14.13.-
   H2O, water + [Oxidized NADPH---hemoprotein reductase] + trans-Zeatin riboside diphosphate + 0.447474 prot_standard → O2, oxygen + H+, proton + [Reduced NADPH---hemoprotein reductase] + N6-Prenyladenosine 5'-diphosphate  (chloroplast)

5. trans-Zeatin riboside diphosphate dephosphorylation (reversible)
   Orthophosphate + 2 H+, proton + trans-Zeatin riboside monophosphate + 0.447474 prot_standard → H2O, water + trans-Zeatin riboside diphosphate  (chloroplast)

6. trans-Zeatin riboside diphosphate dephosphorylation
   H2O, water + trans-Zeatin riboside diphosphate + 0.447474 prot_standard → Orthophosphate + 2 H+, proton + trans-Zeatin riboside monophosphate  (chloroplast)

7. trans-Zeatin riboside monophosphate dephosphorylation (reversible)
   Orthophosphate + 2 H+, proton + trans-Zeatin riboside + 0.447474 prot_standard → H2O, water + trans-Zeatin riboside monophosphate  (chloroplast)

8. trans-Zeatin riboside monophosphate dephosphorylation
   H2O, water + trans-Zeatin riboside monophosphate + 0.447474 prot_standard → Orthophosphate + 2 H+, proton + trans-Zeatin riboside  (chloroplast)

9. trans-zeatin riboside transporter, precursor for zeatin/cytokininin production
   trans-Zeatin riboside [chloroplast] → trans-Zeatin riboside [cytosol]